One subsystem of Gut microbiome atlas model msp_0601c, a genome-scale metabolic model of Anaerofustis stercorihominis (metagenomic species pangenome msp_0601c): 37 reactions.
The model file names no subsystems; reactions are grouped by the subsystem or pathway that their identifiers have in BiGG, VMH, KEGG or MetaCyc, so a group may be only a fragment of its pathway.

1. Acetyl-CoA:carbon-dioxide ligase (ADP-forming), EC 6.4.1.2
   ATP + Acetyl-CoA + H2CO3 <-> ADP + Phosphate + H+ + Malonyl-CoA  (cytosol)

2. malonyl-ACP:[acyl-carrier-protein] transferase, EC 2.3.1.0, 2.3.1.39, 2.3.1.85, 2.3.1.86
   Malonyl-CoA + ACP <-> CoA + Malonyl-acyl-carrierprotein-  (cytosol)

3. Octanoyl-[acyl-carrier protein]:malonyl-[acyl-carrier-protein], EC 2.3.1.41, 2.3.1.85, 2.3.1.86, 2.3.1.179, 2.3.1.180
   H+ + Octanoyl-ACP + Malonyl-acyl-carrierprotein- -> CO2 + 3-oxodecanoyl-acp + ACP  (cytosol)

4. (3R)-3-Hydroxydecanoyl-[acyl-carrier-protein]:NADP+ oxidoreductase, EC 1.1.1.100, 2.3.1.85, 2.3.1.86
   NADPH + H+ + 3-oxodecanoyl-acp -> NADP + (R)-3-Hydroxydecanoyl-[acyl-carrier protein]  (cytosol)

5. (3R)-3-Hydroxybutanoyl-[acyl-carrier-protein] hydro-lyase, EC 2.3.1.85, 2.3.1.86, 4.2.1.58, 4.2.1.60, 4.2.1.61
   (R)-3-Hydroxydecanoyl-[acyl-carrier protein] <-> H2O + (2E)-Decenoyl-[acp]  (cytosol)

6. Decanoyl-[acyl-carrier protein]:malonyl-CoA, EC 1.3.1.9, 2.3.1.86
   NADH + H+ + (2E)-Decenoyl-[acp] -> NAD + Decanoyl-ACP  (cytosol)

7. Decanoyl-[acyl-carrier protein]:malonyl-[acyl-carrier-protein], EC 2.3.1.41, 2.3.1.85, 2.3.1.86, 2.3.1.179, 2.3.1.180
   H+ + Decanoyl-ACP + Malonyl-acyl-carrierprotein- -> CO2 + 3-oxododecanoyl-acp + ACP  (cytosol)

8. (3R)-3-Hydroxydodecanoyl-[acyl-carrier-protein]:NADP+ oxidoreductase, EC 1.1.1.100, 2.3.1.85, 2.3.1.86
   NADPH + H+ + 3-oxododecanoyl-acp -> NADP + D-3-Hydroxydodecanoyl-[acp]  (cytosol)

9. (3R)-3-Hydroxybutanoyl-[acyl-carrier-protein] hydro-lyase, EC 2.3.1.85, 2.3.1.86, 4.2.1.58, 4.2.1.60, 4.2.1.61
   D-3-Hydroxydodecanoyl-[acp] <-> H2O + (2E)-Dodecenoyl-[acp]  (cytosol)

10. Dodecanoyl-[acyl-carrier protein]:malonyl-CoA, EC 1.3.1.9, 2.3.1.86
   NADH + H+ + (2E)-Dodecenoyl-[acp] -> NAD + Dodecanoyl-ACP  (cytosol)

11. dodecanoyl-[acyl-carrier-protein]:malonyl-[acyl-carrier-protein], EC 2.3.1.41, 2.3.1.85, 2.3.1.86, 2.3.1.179, 2.3.1.180
   H+ + Dodecanoyl-ACP + Malonyl-acyl-carrierprotein- -> CO2 + 3-oxotetradecanoyl-acp + ACP  (cytosol)

12. (3R)-3-Hydroxytetradecanoyl-[acyl-carrier-protein]:NADP+, EC 1.1.1.100, 2.3.1.85, 2.3.1.86
   NADPH + H+ + 3-oxotetradecanoyl-acp -> NADP + HMA  (cytosol)

13. (3R)-3-Hydroxypalmitoyl-[acyl-carrier-protein] hydro-lyase, EC 2.3.1.85, 2.3.1.86, 4.2.1.61
   HMA <-> H2O + (2E)-Tetradecenoyl-[acp]  (cytosol)

14. Tetradecanoyl-[acyl-carrier protein]:malonyl-CoA, EC 1.3.1.9, 2.3.1.86
   NADH + H+ + (2E)-Tetradecenoyl-[acp] -> NAD + Myristoyl-ACP  (cytosol)

15. Tetradecanoyl-[acyl-carrier protein]:malonyl-[acyl-carrier-protein], EC 2.3.1.41, 2.3.1.85, 2.3.1.86, 2.3.1.179, 2.3.1.180
   H+ + Myristoyl-ACP + Malonyl-acyl-carrierprotein- -> CO2 + 3-oxohexadecanoyl-acp + ACP  (cytosol)

16. (3R)-3-Hydroxypalmitoyl-[acyl-carrier-protein]:NADP+ oxidoreductase, EC 1.1.1.100, 2.3.1.85, 2.3.1.86
   NADPH + H+ + 3-oxohexadecanoyl-acp -> NADP + R-3-hydroxypalmitoyl-acyl-carrierprotein-  (cytosol)

17. (3R)-3-Hydroxypalmitoyl-[acyl-carrier-protein] hydro-lyase, EC 2.3.1.85, 2.3.1.86, 4.2.1.61
   R-3-hydroxypalmitoyl-acyl-carrierprotein- <-> H2O + (2E)-Hexadecenoyl-[acp]  (cytosol)

18. Hexadecanoyl-[acyl-carrier protein]:malonyl-CoA, EC 1.3.1.9, 2.3.1.86
   NADH + H+ + (2E)-Hexadecenoyl-[acp] -> NAD + hexadecanoyl-acp  (cytosol)

19. Dodecanoyl-[acyl-carrier-protein] hydrolase, EC 3.1.2.21, 3.1.2.14
   H2O + Dodecanoyl-ACP -> H+ + ddca + ACP  (cytosol)

20. fatty-acyl-ACP hydrolase, EC 3.1.2.14, 3.1.2.-
   H2O + Decanoyl-ACP -> H+ + Decanoate + ACP  (cytosol)

21. butyryl-[acyl-carrier protein]:malonyl-[acyl-carrier-protein], EC 2.3.1.41, 2.3.1.85, 2.3.1.86, 2.3.1.179, 2.3.1.180
   H+ + Butyryl-ACP + Malonyl-acyl-carrierprotein- -> CO2 + 3-Oxohexanoyl-[acp] + ACP  (cytosol)

22. (3R)-3-Hydroxyhexanoyl-[acyl-carrier-protein]:NADP+ oxidoreductase, EC 1.1.1.100, 2.3.1.85, 2.3.1.86
   NADPH + H+ + 3-Oxohexanoyl-[acp] -> NADP + D-3-Hydroxyhexanoyl-[acp]  (cytosol)

23. (3R)-3-Hydroxybutanoyl-[acyl-carrier-protein] hydro-lyase, EC 2.3.1.85, 2.3.1.86, 4.2.1.58
   D-3-Hydroxyhexanoyl-[acp] <-> H2O + (2E)-Hexenoyl-[acp]  (cytosol)

24. Hexanoyl-[acyl-carrier protein]:malonyl-CoA, EC 1.3.1.9, 2.3.1.86
   NADH + H+ + (2E)-Hexenoyl-[acp] -> NAD + Hexanoyl-ACP  (cytosol)

25. hexanoyl-[acyl-carrier protein]:malonyl-[acyl-carrier-protein], EC 2.3.1.41, 2.3.1.85, 2.3.1.86, 2.3.1.179, 2.3.1.180
   H+ + Hexanoyl-ACP + Malonyl-acyl-carrierprotein- -> CO2 + 3-oxooctanoyl-acp + ACP  (cytosol)

26. (3R)-3-Hydroxyoctanoyl-[acyl-carrier-protein]:NADP+ oxidoreductase, EC 1.1.1.100, 2.3.1.85, 2.3.1.86
   NADPH + H+ + 3-oxooctanoyl-acp -> NADP + (R)-3-Hydroxyoctanoyl-[acyl-carrier protein]  (cytosol)

27. (3R)-3-Hydroxybutanoyl-[acyl-carrier-protein] hydro-lyase, EC 2.3.1.85, 2.3.1.86, 4.2.1.58, 4.2.1.59, 4.2.1.61
   (R)-3-Hydroxyoctanoyl-[acyl-carrier protein] <-> H2O + (2E)-Octenoyl-[acp]  (cytosol)

28. Octanoyl-[acyl-carrier protein]:malonyl-CoA, EC 1.3.1.9, 2.3.1.86
   NADH + H+ + (2E)-Octenoyl-[acp] -> NAD + Octanoyl-ACP  (cytosol)

29. fatty-acyl-ACP hydrolase, EC 3.1.2.14, 3.1.2.-
   H2O + Octanoyl-ACP -> H+ + octanoate + ACP  (cytosol)

30. Acyl-[acyl-carrier-protein]:malonyl-[acyl-carrier-protein], EC 2.3.1.41, 2.3.1.85, 2.3.1.86, 2.3.1.179, 2.3.1.180
   H+ + Malonyl-acyl-carrierprotein- + Acetyl-ACP -> CO2 + Acetoacetyl-ACP + ACP  (cytosol)

31. (3R)-3-Hydroxybutanoyl-[acyl-carrier protein]:NADP+ oxidoreductase, EC 1.1.1.100, 2.3.1.85, 2.3.1.86
   NADP + (R)-3-Hydroxybutanoyl-[acyl-carrier protein] <-> NADPH + H+ + Acetoacetyl-ACP  (cytosol)

32. Palmitate:CoA ligase (AMP-forming), EC 6.2.1.3
   ATP + CoA + H+ + Palmitate -> PPi + AMP + Palmitoyl-CoA  (cytosol)

33. (3R)-3-Hydroxybutanoyl-[acyl-carrier-protein] hydro-lyase, EC 4.2.1.58
   (R)-3-Hydroxybutanoyl-[acyl-carrier protein] <-> H2O + But-2-enoyl-[acyl-carrier protein]  (cytosol)

34. Butyryl-[acyl-carrier protein]:malonyl-CoA, EC 1.3.1.9, 2.3.1.86
   NADH + H+ + But-2-enoyl-[acyl-carrier protein] -> NAD + Butyryl-ACP  (cytosol)

35. 3oxoacyl-acp reductase (c18:0), EC 1.1.1.100
   NADPH + H+ + 3-Oxostearoyl-[acp] -> NADP + 3-Hydroxystearoyl-[acp]  (cytosol)

36. 3hydroxyacyl-acp dehydratase (c18:0), EC 4.2.1.-
   H2O + (2E)-Octadecenoyl-[acp] -> 3-Hydroxystearoyl-[acp]  (cytosol)

37. rxn07579, EC 1.3.1.-
   NADH + H+ + (2E)-Octadecenoyl-[acp] -> NAD + Stearoyl-[acyl-carrier protein]  (cytosol)

Subsystem: Fatty acid biosynthesis